One subsystem of The Consensus Genome-Scale Metabolic Model of Yeast (hongzhonglu/digital_cell_course), a genome-scale metabolic model of Saccharomyces cerevisiae S288C: 10 reactions and 7 genes.

1. aldehyde dehydrogenase (tryptophol, NAD), EC 1.1.1.-, 1.1.1.1, 1.1.1.284
   H+ + indol-3-ylacetaldehyde + NADH => NAD + tryptophol  (cytoplasm)
   Genes: ADH5 or SFA1 or ADH1
   Evidence: PMID 12702265

2. aldehyde dehydrogenase (tryptophol, NAD), EC 1.1.1.1
   H+ + indol-3-ylacetaldehyde + NADH => NAD + tryptophol  (mitochondrion)
   Genes: ADH4 or ADH3
   Evidence: PMID 12499363

3. formaldehyde dehydrogenase, EC 1.1.1.-, 1.1.1.1, 1.1.1.284
   formaldehyde + glutathione + NAD => H+ + NADH + S-formylglutathione  (cytoplasm)
   Genes: SFA1

4. tyrosine transaminase, EC 2.6.1.39, 2.6.1.57
   3-(4-hydroxyphenyl)pyruvate + L-glutamate <=> 2-oxoglutarate + L-tyrosine  (cytoplasm)
   Genes: ARO8
   Evidence: PMID 9491082, 9491083

5. tyrosine transaminase, EC 2.6.1.1
   3-(4-hydroxyphenyl)pyruvate + L-glutamate => 2-oxoglutarate + L-tyrosine  (peroxisome)
   Genes: AAT2

6. acid phosphatase / phosphotransferase
   H2O + O(4)-phospho-L-tyrosine => L-tyrosine + phosphate  (cytoplasm)
   Note: added after the Biolog update (PR #149); rhea:30863;O(4)-phospho-L-tyrosine_P Source

7. 4-Hydroxyphenylpyruvate:oxygen oxidoreductase (hydroxylating,decarboxylating), EC 1.13.11.27
   3-(4-hydroxyphenyl)pyruvate + oxygen => CO2 + homogentisate  (cytoplasm)
   Note: added after the Biolog update (PR #149); rhea:16189;L-tyrosine_N Source

8. Homogentisate:oxygen 1,2-oxidoreductase (decyclizing), EC 1.13.11.5
   oxygen + homogentisate => H+ + 4-maleylacetoacetate  (cytoplasm)
   Note: added after the Biolog update (PR #149); rhea:15449;L-tyrosine_N Source

9. 4-Maleylacetoacetate cis-trans-isomerase, EC 5.2.1.2
   4-maleylacetoacetate => 4-fumarylacetoacetate  (cytoplasm)
   Note: added after the Biolog update (PR #149); rhea:14817;L-tyrosine_N Source

10. 4-fumarylacetoacetate fumarylhydrolase, EC 3.7.1.2
   H2O + 4-fumarylacetoacetate => fumarate + H+ + acetoacetate  (cytoplasm)
   Note: added after the Biolog update (PR #149); rhea:10244;L-tyrosine_N Source

Subsystem: Tyrosine metabolism